Phenylpropanoid biosynthesis in Pluralibacter gergoviae
Subsystem of 61647.65 (emmamglass/ProbioticsAndWomensHealth), a genome-scale metabolic model of Pluralibacter gergoviae. It holds 4 reactions and 11 genes.
The model file names no subsystems; reactions are grouped by the subsystem or pathway that their identifiers have in BiGG, VMH, KEGG or MetaCyc, so a group may be only a fragment of its pathway.
Identifiers like pge:LG71_11695 are KEGG genes, often of other species, which seem to stand in for this genome's matching genes.

1. phenylacrylic acid decarboxylase, EC 4.1.1.-
   4-Coumarate + H+ -> 4-Vinylphenol + CO2  (cytosol)
   Genes: pge:LG71_11695 or pge:LG71_08945 or pge:LG71_09550

2. rxn02415, EC 4.1.1.-
   Caffeate + H+ -> 3,4-Dihydroxystyrene + CO2  (cytosol)
   Genes: pge:LG71_11695 or pge:LG71_08945 or pge:LG71_09550

3. Beta-D-Glucosyl-2-Coumarinate Glucohydrolase, EC 3.2.1.21
   beta-D-Glucosyl-2-coumarinate + H2O <-> 2-Coumarinate + beta-D-Glucose  (cytosol)
   Genes: pge:LG71_16535 or mfol:DXT68_14260 or now:GBF35_11770 or pge:LG71_12615 or noa:BKM31_32915 or pge:LG71_05115 or lxy:O159_27230

4. S-Adenosyl-L-Methionine:Caffeoyl-Coa 3-O-Methyltransferase, EC 2.1.1.104
   5-Hydroxyferuloyl-CoA + S-Adenosyl-L-methionine <-> Sinapoyl-CoA + S-Adenosyl-homocysteine + H+  (cytosol)
   Genes: rrs:RoseRS_2965